One subsystem of paerophilum (SophiaSantos/DesignOptimizationMicrobialCommunities), a genome-scale metabolic model of an organism or community that the file does not name: 55 reactions.
The model file names no subsystems; reactions are grouped by the subsystem or pathway that their identifiers have in BiGG, VMH, KEGG or MetaCyc, so a group may be only a fragment of its pathway.

1. ATP + Ammonia + H+ + HCO3- => H2O + ADP + Carbamoyl phosphate
   Ammonia + ATP + HCO3- + H+ => ADP + H2O + Carbamoyl phosphate  (cytoplasmic)

2. ATP + GDP <=> ADP + GTP
   ATP + GDP <=> ADP + GTP  (cytoplasmic)

3. ATP + 5'-Phosphoribosyl-N-formylglycinamide + L-Glutamine + H2O => ADP + Orthophosphate + 2-(Formamido)-N1-(5'-phosphoribosyl)acetamidine + L-Glutamate
   L-Glutamine + 5'-Phosphoribosyl-N-formylglycinamide + ATP + H2O => ADP + Orthophosphate + L-Glutamate + 2-(Formamido)-N1-(5'-phosphoribosyl)acetamidine  (cytoplasmic)

4. ATP + 2-(Formamido)-N1-(5'-phosphoribosyl)acetamidine <=> ADP + Orthophosphate + Aminoimidazole ribotide
   ATP + 2-(Formamido)-N1-(5'-phosphoribosyl)acetamidine <=> ADP + Orthophosphate + Aminoimidazole ribotide  (cytoplasmic)

5. ATP + H+ + HCO3- + Aminoimidazole ribotide <=> Orthophosphate + ADP + 5-Carboxyamino-1-(5-phospho-D-ribosyl)imidazole
   ATP + Aminoimidazole ribotide + HCO3- + H+ <=> ADP + Orthophosphate + 5-Carboxyamino-1-(5-phospho-D-ribosyl)imidazole  (cytoplasmic)

6. 5-Carboxyamino-1-(5-phospho-D-ribosyl)imidazole <=> 1-(5-Phospho-D-ribosyl)-5-amino-4-imidazolecarboxylate
   5-Carboxyamino-1-(5-phospho-D-ribosyl)imidazole <=> 1-(5-Phospho-D-ribosyl)-5-amino-4-imidazolecarboxylate  (cytoplasmic)

7. ATP + 1-(5-Phospho-D-ribosyl)-5-amino-4-imidazolecarboxylate + L-Aspartate => ADP + Orthophosphate + 1-(5'-Phosphoribosyl)-5-amino-4-(N-succinocarboxamide)-imidazole
   L-Aspartate + ATP + 1-(5-Phospho-D-ribosyl)-5-amino-4-imidazolecarboxylate => ADP + 1-(5'-Phosphoribosyl)-5-amino-4-(N-succinocarboxamide)-imidazole + Orthophosphate  (cytoplasmic)

8. 1-(5'-Phosphoribosyl)-5-amino-4-(N-succinocarboxamide)-imidazole <=> Fumarate + 1-(5'-Phosphoribosyl)-5-amino-4-imidazolecarboxamide
   1-(5'-Phosphoribosyl)-5-amino-4-(N-succinocarboxamide)-imidazole <=> Fumarate + 1-(5'-Phosphoribosyl)-5-amino-4-imidazolecarboxamide  (cytoplasmic)

9. Formate + ATP + 1-(5'-Phosphoribosyl)-5-amino-4-imidazolecarboxamide <=> ADP + Orthophosphate + 1-(5'-Phosphoribosyl)-5-formamido-4-imidazolecarboxamide
   ATP + 1-(5'-Phosphoribosyl)-5-amino-4-imidazolecarboxamide + Formate <=> ADP + 1-(5'-Phosphoribosyl)-5-formamido-4-imidazolecarboxamide + Orthophosphate  (cytoplasmic)

10. 1-(5'-Phosphoribosyl)-5-formamido-4-imidazolecarboxamide => H2O + IMP
   1-(5'-Phosphoribosyl)-5-formamido-4-imidazolecarboxamide => IMP + H2O  (cytoplasmic)

11. IMP + H2O => Inosine + Orthophosphate
   IMP + H2O => Inosine + Orthophosphate  (cytoplasmic)

12. Inosine + Orthophosphate <=> Hypoxanthine + alpha-D-Ribose 1-phosphate
   Inosine + Orthophosphate <=> Hypoxanthine + alpha-D-Ribose 1-phosphate  (cytoplasmic)

13. Deoxyinosine + Orthophosphate <=> Hypoxanthine + 2-Deoxy-D-ribose 1-phosphate
   Orthophosphate + Deoxyinosine <=> Hypoxanthine + 2-Deoxy-D-ribose 1-phosphate  (cytoplasmic)

14. Deoxyguanosine + Orthophosphate <=> Guanine + 2-Deoxy-D-ribose 1-phosphate
   Orthophosphate + Deoxyguanosine <=> 2-Deoxy-D-ribose 1-phosphate + Guanine  (cytoplasmic)

15. Deoxyadenosine + Orthophosphate <=> Adenine + 2-Deoxy-D-ribose 1-phosphate
   Deoxyadenosine + Orthophosphate <=> 2-Deoxy-D-ribose 1-phosphate + Adenine  (cytoplasmic)

16. Adenine + H2O => Hypoxanthine + Ammonia
   Adenine + H2O => Hypoxanthine + Ammonia  (cytoplasmic)

17. D-Ribose 5-phosphate + Hypoxanthine <=> H2O + IMP
   Hypoxanthine + D-Ribose 5-phosphate <=> IMP + H2O  (cytoplasmic)

18. GTP + IMP + L-Aspartate => GDP + Orthophosphate + N6-(1,2-Dicarboxyethyl)-AMP
   L-Aspartate + GTP + IMP => Orthophosphate + GDP + N6-(1,2-Dicarboxyethyl)-AMP  (cytoplasmic)

19. N6-(1,2-Dicarboxyethyl)-AMP <=> Fumarate + AMP
   N6-(1,2-Dicarboxyethyl)-AMP <=> Fumarate + AMP  (cytoplasmic)

20. IMP + NAD+ + H2O <=> Xanthosine 5'-phosphate + NADH + H+
   IMP + NAD+ + H2O <=> NADH + Xanthosine 5'-phosphate + H+  (cytoplasmic)

21. ATP + Xanthosine 5'-phosphate + Ammonia <=> AMP + Diphosphate + GMP
   Ammonia + ATP + Xanthosine 5'-phosphate <=> Diphosphate + AMP + GMP  (cytoplasmic)

22. ATP + GMP <=> ADP + GDP
   ATP + GMP <=> ADP + GDP  (cytoplasmic)

23. GMP + H2O => Guanosine + Orthophosphate
   H2O + GMP => Guanosine + Orthophosphate  (cytoplasmic)

24. Guanosine + Orthophosphate <=> Guanine + alpha-D-Ribose 1-phosphate
   Guanosine + Orthophosphate <=> alpha-D-Ribose 1-phosphate + Guanine  (cytoplasmic)

25. Guanine + 5-Phospho-alpha-D-ribose 1-diphosphate => GMP + Diphosphate
   Guanine + 5-Phospho-alpha-D-ribose 1-diphosphate => Diphosphate + GMP  (cytoplasmic)

26. Xanthosine + Orthophosphate <=> Xanthine + alpha-D-Ribose 1-phosphate
   Xanthosine + Orthophosphate <=> Xanthine + alpha-D-Ribose 1-phosphate  (cytoplasmic)

27. Adenosine + Orthophosphate <=> Adenine + alpha-D-Ribose 1-phosphate
   Adenosine + Orthophosphate <=> alpha-D-Ribose 1-phosphate + Adenine  (cytoplasmic)

28. Adenine + 5-Phospho-alpha-D-ribose 1-diphosphate <=> AMP + Diphosphate
   Adenine + 5-Phospho-alpha-D-ribose 1-diphosphate <=> Diphosphate + AMP  (cytoplasmic)

29. Xanthosine 5'-phosphate + Diphosphate <=> Xanthine + 5-Phospho-alpha-D-ribose 1-diphosphate
   Diphosphate + Xanthosine 5'-phosphate <=> Xanthine + 5-Phospho-alpha-D-ribose 1-diphosphate  (cytoplasmic)

30. L-Glutamine + 5-Phospho-alpha-D-ribose 1-diphosphate + H2O => 5-Phosphoribosylamine + Diphosphate + L-Glutamate
   L-Glutamine + 5-Phospho-alpha-D-ribose 1-diphosphate + H2O => 5-Phosphoribosylamine + Diphosphate + L-Glutamate  (cytoplasmic)

31. ATP + 5-Phosphoribosylamine + Glycine => ADP + Orthophosphate + 5'-Phosphoribosylglycinamide
   5-Phosphoribosylamine + Glycine + ATP => ADP + 5'-Phosphoribosylglycinamide + Orthophosphate  (cytoplasmic)

32. Tetrahydrofolate + 5'-Phosphoribosyl-N-formylglycinamide <=> 5'-Phosphoribosylglycinamide + 10-Formyltetrahydrofolate
   Tetrahydrofolate + 5'-Phosphoribosyl-N-formylglycinamide <=> 5'-Phosphoribosylglycinamide + 10-Formyltetrahydrofolate  (cytoplasmic)

33. ATP + Xanthosine 5'-phosphate + L-Glutamine + H2O => AMP + Diphosphate + GMP + L-Glutamate
   L-Glutamine + ATP + H2O + Xanthosine 5'-phosphate => Diphosphate + AMP + L-Glutamate + GMP  (cytoplasmic)

34. Xanthosine 5'-phosphate + H2O => Xanthosine + Orthophosphate
   H2O + Xanthosine 5'-phosphate => Xanthosine + Orthophosphate  (cytoplasmic)

35. Urea + H2O => CO2 + 2 Ammonia
   H2O + Urea => 2 Ammonia + CO2  (cytoplasmic)

36. AMP + H2O => Adenosine + Orthophosphate
   AMP + H2O => Adenosine + Orthophosphate  (cytoplasmic)

37. Adenosine + H2O => Inosine + Ammonia
   Adenosine + H2O => Inosine + Ammonia  (cytoplasmic)

38. 2 ADP <=> ATP + AMP
   2 ADP <=> AMP + ATP  (cytoplasmic)

39. ATP + dAMP <=> ADP + dADP
   dAMP + ATP <=> ADP + dADP  (cytoplasmic)

40. ATP + dADP <=> ADP + dATP
   dADP + ATP <=> ADP + dATP  (cytoplasmic)

41. dATP + Pyruvate <=> dADP + Phosphoenolpyruvate
   dATP + Pyruvate <=> dADP + Phosphoenolpyruvate  (cytoplasmic)

42. dADP + Thioredoxin disulfide + H2O => Thioredoxin + ADP
   dADP + Thioredoxin disulfide + H2O => ADP + Thioredoxin  (cytoplasmic)

43. dGTP + Pyruvate <=> dGDP + Phosphoenolpyruvate
   dGTP + Pyruvate <=> Phosphoenolpyruvate + dGDP  (cytoplasmic)

44. dGDP + Thioredoxin disulfide + H2O => GDP + Thioredoxin
   dGDP + Thioredoxin disulfide + H2O => GDP + Thioredoxin  (cytoplasmic)

45. ATP + dGDP <=> ADP + dGTP
   dGDP + ATP <=> dGTP + ADP  (cytoplasmic)

46. dGTP + H2O => dGMP + Diphosphate
   dGTP + H2O => Diphosphate + dGMP  (cytoplasmic)

47. dGMP + H2O => Deoxyguanosine + Orthophosphate
   dGMP + H2O => Orthophosphate + Deoxyguanosine  (cytoplasmic)

48. GTP + Pyruvate <=> GDP + Phosphoenolpyruvate
   GTP + Pyruvate <=> Phosphoenolpyruvate + GDP  (cytoplasmic)

49. dAMP + H2O => Deoxyadenosine + Orthophosphate
   dAMP + H2O => Deoxyadenosine + Orthophosphate  (cytoplasmic)

50. Deoxyadenosine + H2O => Deoxyinosine + Ammonia
   Deoxyadenosine + H2O => Ammonia + Deoxyinosine  (cytoplasmic)

51. ATP + H2O => ADP + Orthophosphate
   ATP + H2O => ADP + Orthophosphate  (cytoplasmic)

52. ADP-ribose + H2O <=> AMP + D-Ribose 5-phosphate
   ADP-ribose + H2O <=> D-Ribose 5-phosphate + AMP  (cytoplasmic)

53. ATP + Sulfate => Diphosphate + Adenylyl sulfate
   ATP + Sulfate => Diphosphate + Adenylyl sulfate  (cytoplasmic)

54. ATP + Adenylyl sulfate => ADP + 3'-Phosphoadenylyl sulfate
   ATP + Adenylyl sulfate => ADP + 3'-Phosphoadenylyl sulfate  (cytoplasmic)

55. 3'-Phosphoadenylyl sulfate + H2O <=> Sulfate + Adenosine 3',5'-bisphosphate
   H2O + 3'-Phosphoadenylyl sulfate <=> Adenosine 3',5'-bisphosphate + Sulfate  (cytoplasmic)

Subsystem: Purine metabolism